One subsystem of AGORA 1.03 Rhodococcus equi NBRC 101255 = C 701, a genome-scale metabolic model of Rhodococcus equi NBRC 101255 = C 701: 12 reactions and 14 genes.

reaction | equation | compartment | EC | gene rule | PMID
adenylsuccinate lyase | N6-(1,2-Dicarboxyethyl)-AMP <=> AMP + Fumarate | cytosol | 4.3.2.2 | g.208134.CDS.189 or g.208134.CDS.189 | -
adenylosuccinate lyase | (S)-2-[5-Amino-1-(5-phospho-D-ribosyl)imidazole-4-carboxamido]succinate <=> 5-Amino-1-(5-Phospho-D-ribosyl)imidazole-4-carboxamide + Fumarate | cytosol | 4.3.2.2 | g.208134.CDS.189 or g.208134.CDS.189 | -
Phosphoribosylaminoimidazolecarboxamide Formyltransferase | 10-Formyltetrahydrofolate + 5-Amino-1-(5-Phospho-D-ribosyl)imidazole-4-carboxamide <=> 5-Formamido-1-(5-phospho-D-ribosyl)imidazole-4-carboxamide + 5,6,7,8-Tetrahydrofolate | cytosol | 2.1.2.3 | g.208134.CDS.1641 and g.208134.CDS.1641 | -
IMP Cyclohydrolase | H2O + IMP <=> 5-Formamido-1-(5-phospho-D-ribosyl)imidazole-4-carboxamide | cytosol | 2.1.2.3, 3.5.4.10 | g.208134.CDS.1641 and g.208134.CDS.1641 | -
Glutamine Phosphoribosyldiphosphate Amidotransferase | L-glutamine + H2O + 5-Phospho-alpha-D-ribose 1-diphosphate => L-glutamate(1-) + Diphosphate + 5-Phospho-beta-D-ribosylamine | cytosol | 2.4.2.14 | g.208134.CDS.2 or g.208134.CDS.2406 | -
phosphoribosylglycinamide synthetase | ATP + Glycine + 5-Phospho-beta-D-ribosylamine => ADP + N1-(5-Phospho-D-ribosyl)glycinamide + H+ + phosphate | cytosol | - | g.208134.CDS.433 | -
phosphoribosylglycinamide formyltransferase, irreversible | 10-Formyltetrahydrofolate + N1-(5-Phospho-D-ribosyl)glycinamide => N2-Formyl-N1-(5-phospho-D-ribosyl)glycinamide + H+ + 5,6,7,8-Tetrahydrofolate | cytosol | - | g.208134.CDS.1625 or g.208134.CDS.1625 | -
Phosphoribosylformylglycinamidine Synthase | ATP + N2-Formyl-N1-(5-phospho-D-ribosyl)glycinamide + L-glutamine + H2O => ADP + 2-(Formamido)-N1-(5-phospho-D-ribosyl)acetamidine + L-glutamate(1-) + H+ + phosphate | cytosol | 6.3.5.3 | g.208134.CDS.1 and g.208134.CDS.404 and g.208134.CDS.384 | -
phosphoribosylaminoimidazole synthase | ATP + 2-(Formamido)-N1-(5-phospho-D-ribosyl)acetamidine => ADP + 5-amino-1-(5-phospho-D-ribosyl)imidazole + 2 H+ + phosphate | cytosol | 6.3.3.1 | g.208134.CDS.699 or g.208134.CDS.699 | -
Phosphoribosylaminoimidazole carboxylase | 5-amino-1-(5-phospho-D-ribosyl)imidazole + ATP + Bicarbonate => 5-amino-1-(5-phospho-D-ribosyl)imidazole-4-carboxylate + ADP + H+ + phosphate | cytosol | - | g.208134.CDS.3302 and g.208134.CDS.3330 | -
phosphoribosylaminoimidazolesuccinocarboxamide synthase | 5-amino-1-(5-phospho-D-ribosyl)imidazole-4-carboxylate + L-aspartate(1-) + ATP => (S)-2-[5-Amino-1-(5-phospho-D-ribosyl)imidazole-4-carboxamido]succinate + ADP + H+ + phosphate | cytosol | 6.3.2.6 | g.208134.CDS.177 or g.208134.CDS.699 | -
GAR transformylase-T | ATP + Formate + N1-(5-Phospho-D-ribosyl)glycinamide => ADP + N2-Formyl-N1-(5-phospho-D-ribosyl)glycinamide + H+ + phosphate | cytosol | 2.1.2, 2.1.2.- | g.208134.CDS.4680 | -

Subsystem: Purine synthesis